NP_bin_50_pep (JianfengLiu1/Biohydrogen_GEMs_iMeta): Galactose metabolism
Organism: an organism or community that the file does not name
4 reactions and 2 genes.
The model file names no subsystems; reactions are grouped by the subsystem or pathway that their identifiers have in BiGG, VMH, KEGG or MetaCyc, so a group may be only a fragment of its pathway.

reaction | equation | compartment | EC | gene rule | PMID
Galactose-6-phosphate isomerase | D-Galactose 6-phosphate <=> D-Tagatose 6-phosphate | cytosol | - | NP_bin_50_GM000155 | -
CT6PT | CTP + D-Tagatose 6-phosphate => CDP + H+ + D-Tagatose 1,6-biphosphate | cytosol | - | NP_bin_50_GM001213 | -
UT6PT | D-Tagatose 6-phosphate + UTP => H+ + D-Tagatose 1,6-biphosphate + UDP | cytosol | - | NP_bin_50_GM001213 | -
Galactose 1 phosphate uridylyltransferase | Alpha-D-Galactose 1-phosphate + H+ + UTP <=> Diphosphate + UDPgalactose | cytosol | 2.7.7.10, 2.7.7.64 | - | -

Genes: NP_bin_50_GM001213, NP_bin_50_GM000155